One subsystem of SRR9220356.asm1 (Gibbons-Lab/2021_microbiome_course_data), a genome-scale metabolic model of an organism or community that the file does not name: 8 reactions and 6 genes.
The model file names no subsystems; reactions are grouped by the subsystem or pathway that their identifiers have in BiGG, VMH, KEGG or MetaCyc, so a group may be only a fragment of its pathway.

- Adenosyl-cobyric acid + 1-Aminopropan-2-ol + ATP -> Adenosyl cobinamide + ADP + H+ + Phosphate in the cytosol. Adenosylcobinamide-phosphate synthase (EC 6.3.1.10), encoded by k141_68_203.
- Adenosyl-cobyric acid + D-1-Aminopropan-2-ol O-phosphate + ATP -> Adenosyl cobinamide phosphate + ADP + H+ + Phosphate in the cytosol. Adenosylcobinamide-phosphate synthase (EC 6.3.1.10), encoded by k141_68_203 or k141_78_16.
- 4-Amino-5-hydroxymethyl-2-methylpyrimidine + CTP -> 4-Amino-2-methyl-5-phosphomethylpyrimidine + CDP + H+ in the cytosol. Hydroxymethylpyrimidine kinase (CTP), encoded by k141_68_129.
- 4-Amino-5-hydroxymethyl-2-methylpyrimidine + UTP -> 4-Amino-2-methyl-5-phosphomethylpyrimidine + H+ + UDP in the cytosol. Hydroxymethylpyrimidine kinase (UTP), encoded by k141_68_129.
- 4-Amino-5-hydroxymethyl-2-methylpyrimidine + GTP -> 4-Amino-2-methyl-5-phosphomethylpyrimidine + GDP + H+ in the cytosol. Hydroxymethylpyrimidine kinase (GTP), encoded by k141_68_129.
- FADH2 + H+ + 5,10-Methylenetetrahydrofolate -> 5-Methyltetrahydrofolate + FAD in the cytosol. 5,10-methylenetetrahydrofolate reductase (FADH2) (EC 1.7.99.5), encoded by k141_51_139.
- D-4'-Phosphopantothenate + CTP + L-Cysteine -> N-((R)-4-Phosphopantothenoyl)-L-cysteine + CDP + H+ + Phosphate in the cytosol. Phosphopantothenate-cysteine ligase (EC 6.3.2.5), encoded by k141_48_100.
- 3 Menaquinone 8 + Protoporphyrinogen IX -> 3 Menaquinol 8 + Protoporphyrin in the cytosol. Protoporphyrinogen oxidase (anaerobic, menaquinone), encoded by k141_20_1.

Subsystem: Vitamins and Cofactor Biosynthesis